mevalonate pathway I in Serinicoccus marinus
Subsystem of Serinicoccus-marinus (paromita98/RECONSTRUCTION-OF-GENOME-SCALE-METABOLIC-MODEL), a genome-scale metabolic model of Serinicoccus marinus. It holds 4 reactions and 4 genes.

- 2 Acetyl-CoA <=> CoA + Acetoacetyl-CoA in the cytosol. Acetyl-CoA:acetyl-CoA C-acetyltransferase (EC 2.3.1.9), encoded by NZ_CP043808_1_1685026_1683836 or NZ_CP043808_1_2551709_2550525 or NZ_CP043808_1_568861_567644.
- Isopentenyldiphosphate <=> DMAPP in the cytosol. Isopentenyl-diphosphate delta3-delta2-isomerase (EC 5.3.3.2), no gene assigned.
- Acetyl-CoA + Butyryl-CoA <=> CoA + 3-Oxohexanoyl-CoA in the cytosol. butanoyl-CoA:acetyl-CoA C-butanoyltransferase (EC 2.3.1.9, 2.3.1.16), encoded by NZ_CP043808_1_2551709_2550459 or NZ_CP043808_1_568861_567644.
- Isopentenyl phosphate <=> DMAP in the cytosol. Isopentenyl phosphate isomerase (EC 5.3.3.2), no gene assigned.